Lactobacillus reuteri CF48-3A (opencobra/cobratoolbox): Vitamin B12 metabolism
Organism: Limosilactobacillus reuteri CF48-3A
33 reactions and 22 genes.

1. Cobinamide adenyltransferase (CBIAT), EC 2.5.1.17
   ATP + Cobinamide + H+ <=> Adenosyl cobinamide + triphosphate(5-)  (cytosol)
   Genes: (525341.3.peg.44 and 525341.3.peg.45) or 525341.3.peg.56

2. Adenosyl cobinamide kinase (ADOCBIK), EC 2.7.1.156
   Adenosyl cobinamide + ATP => Adenosyl cobinamide phosphate + ADP + H+  (cytosol)
   Genes: 525341.3.peg.81

3. Adenosyl cobinamide phosphate guanyltransferase (ACBIPGT), EC 2.7.7.62
   Adenosyl cobinamide phosphate + GTP + H+ => Adenosine-GDP-cobinamide + Diphosphate  (cytosol)
   Genes: 525341.3.peg.81

4. Adenosylcobalamin 5-phosphate synthase (ADOCBLS), EC 2.7.8.26
   Adenosine-GDP-cobinamide + N1-(alpha-D-ribosyl)-5,6-dimethylbenzimidazole => Adenosylcobalamin + GMP + H+  (cytosol)
   Genes: 525341.3.peg.82

5. cob(I)alamin adenosyltransferase (CBLAT), EC 2.5.1.17
   ATP + Cob(I)alamin + H+ <=> Adenosylcobalamin + triphosphate(5-)  (cytosol)
   Genes: (525341.3.peg.44 and 525341.3.peg.45) or 525341.3.peg.56

6. Adenosyl cobinamide kinase (GTP) (ADOCBIK2)
   Adenosyl cobinamide + GTP => Adenosyl cobinamide phosphate + GDP + H+  (cytosol)
   Genes: 525341.3.peg.81

7. Precorrin-5 C1-methyltransferase, step 2 (CPC5MT2)
   S-Adenosyl-L-methionine + Cobalt-precorrin-5b => S-Adenosyl-L-homocysteine + cobalt-precorrin 6  (cytosol)

8. precorrin-6A reductase (CPC6R), EC 1.3.1.54
   cobalt-precorrin 6 + H+ + NADPH => cobalt-dihydro-precorrin 6 + NADP+  (cytosol)
   Genes: 525341.3.peg.67

9. precorrin-6Y C5,15-methyltransferase (decarboxylating) (CPC6MT), EC 2.1.1.132
   2 S-Adenosyl-L-methionine + cobalt-dihydro-precorrin 6 => 2 S-Adenosyl-L-homocysteine + CO2 + cobalt-precorrin 8 + H+  (cytosol)
   Genes: 525341.3.peg.62

10. precorrin-8X methylmutase (CPC8MM), EC 5.4.99.60
   cobalt-precorrin 8 <=> Cobyrinate  (cytosol)
   Genes: 525341.3.peg.60

11. Cob(II)yrinate a,c-diamide synthase (glutamine-hydrolysing) (CYRDAS)
   2 ATP + Cobyrinate + 2 L-glutamine + H2O => 2 ADP + Cob(II)yrinate a,c diamide + 2 L-glutamate(1-) + H+ + Diphosphate  (cytosol)
   Genes: 525341.3.peg.58

12. cob(II)yrinic acid a,c-diamide reductase (CYRDAR)
   2 Cob(II)yrinate a,c diamide + NADH => 2 Cob(I)yrinate a,c diamide + H+ + NAD+  (cytosol)
   Genes: 525341.3.peg.58

13. cob(I)yrinic acid a,c-diamide adenosyltransferase (CYRDAAT), EC 2.5.1.17
   ATP + Cob(I)yrinate a,c diamide + H+ => Adenosyl cobyrinate diamide + triphosphate(5-)  (cytosol)
   Genes: (525341.3.peg.44 and 525341.3.peg.45) or 525341.3.peg.56

14. adenosylcobyric acid synthase (glutamine-hydrolysing) (ADCYRS), EC 6.3.5.10
   Adenosyl cobyrinate diamide + 4 ATP + 4 L-glutamine + 4 H2O => adenosyl-cobyric acid + 4 ADP + 4 L-glutamate(1-) + 4 H+ + 4 phosphate  (cytosol)
   Genes: 525341.3.peg.75

15. adenosylcobinamide-phosphate synthase (ADCPS1), EC 6.3.1.10
   adenosyl-cobyric acid + 1-Aminopropan-2-ol + ATP => Adenosyl cobinamide + ADP + H+ + phosphate  (cytosol)
   Genes: 525341.3.peg.59

16. adenosylcobinamide-phosphate synthase (ADCPS2), EC 6.3.1.10
   adenosyl-cobyric acid + D-1-Aminopropan-2-ol O-phosphate + ATP => Adenosyl cobinamide phosphate + ADP + H+ + phosphate  (cytosol)
   Genes: 525341.3.peg.59

17. L threonine kinase (LTHRK), EC 2.7.1.177
   ATP + L-threonine => ADP + H+ + L-Threonine O-3-phosphate  (cytosol)

18. threonine-phosphate decarboxylase (THRPD)
   H+ + L-Threonine O-3-phosphate => D-1-Aminopropan-2-ol O-phosphate + CO2  (cytosol)
   Genes: 525341.3.peg.57

19. precorrin-3B C17-methyltransferase (PC17M), EC 2.1.1.131
   S-Adenosyl-L-methionine + Precorrin 3B => S-Adenosyl-L-homocysteine + 3 H+ + Precorrin 4  (cytosol)
   Genes: 525341.3.peg.66

20. precorrin-4 C11-methyltransferase (PC11M), EC 2.1.1.133
   S-Adenosyl-L-methionine + Precorrin 4 => S-Adenosyl-L-homocysteine + H+ + Precorrin 5  (cytosol)
   Genes: 525341.3.peg.64

21. precorrin-6A reductase (PC6AR), EC 1.3.1.54
   H+ + NADPH + Precorrin 6A => NADP+ + Precorrin 6B  (cytosol)
   Genes: 525341.3.peg.67

22. precorrin-6Y C5,15-methyltransferase (decarboxylating) (PC6YM), EC 2.1.1.132
   2 S-Adenosyl-L-methionine + Precorrin 6B => 2 S-Adenosyl-L-homocysteine + CO2 + 2 H+ + Precorrin 8  (cytosol)
   Genes: 525341.3.peg.62 and 525341.3.peg.63

23. precorrin-8X methylmutase (PC8XM), EC 5.4.99.61
   H+ + Precorrin 8 => Hydrogenobyrinate  (cytosol)
   Genes: 525341.3.peg.60

24. Hydrogenobyrinate  <=> Hydrogenobyrinate a,c diamide (R05224)
   2 ATP + 2 L-glutamine + H2O + Hydrogenobyrinate => 2 ADP + 2 L-glutamate(1-) + H+ + Hydrogenobyrinate a,c diamide + Diphosphate  (cytosol)
   Genes: 525341.3.peg.58

25. alpha-ribazole 5-phosphate phosphatase (RZ5PP), EC 3.1.3.73
   N1-(5-Phospho-alpha-D-ribosyl)-5,6-dimethylbenzimidazole + H2O => phosphate + N1-(alpha-D-ribosyl)-5,6-dimethylbenzimidazole  (cytosol)
   Genes: 525341.3.peg.51 or 525341.3.peg.83

26. uroporphyrinogen methyltransferase (UPP3MT), EC 2.1.1.107
   2 S-Adenosyl-L-methionine + Uroporphyrinogen III => 2 S-Adenosyl-L-homocysteine + dihydrosirohydrochlorin + H+  (cytosol)
   Genes: 525341.3.peg.68

27. precorrin-2 C20-methyltransferase (PC20M), EC 2.1.1.130
   S-Adenosyl-L-methionine + dihydrosirohydrochlorin => S-Adenosyl-L-homocysteine + H+ + Precorrin 3 A  (cytosol)
   Genes: 525341.3.peg.70

28. sirohydrochlorin dehydrogenase (NAD) (SHCHD2), EC 1.3.1.76
   dihydrosirohydrochlorin + NAD+ => H+ + NADH + sirohydrochlorin  (cytosol)
   Genes: 525341.3.peg.68 or 525341.3.peg.76

29. sirohydrochlorin cobaltochelatase, irreversible (SHCHCC2)
   Co2+ + sirohydrochlorin => cobalt-precorrin 2 + H+  (cytosol)
   Genes: 525341.3.peg.69

30. precorrin-2 C20-methyltransferase (CPC2MT), EC 2.1.1.151
   S-Adenosyl-L-methionine + cobalt-precorrin 2 => S-Adenosyl-L-homocysteine + cobalt-precorrin 3 + H+  (cytosol)
   Genes: 525341.3.peg.70

31. precorrin-3B C17-methyltransferase (CPC3MT), EC 2.1.1.131
   S-Adenosyl-L-methionine + cobalt-precorrin 3 => S-Adenosyl-L-homocysteine + cobalt-precorrin 4  (cytosol)
   Genes: 525341.3.peg.66

32. precorrin-4 C11-methyltransferase (CPC4MT), EC 2.1.1.133
   S-Adenosyl-L-methionine + cobalt-precorrin 4 => S-Adenosyl-L-homocysteine + cobalt-precorrin 5 + H+  (cytosol)
   Genes: 525341.3.peg.64

33. precorrin-5 C1-methyltransferase (CPC5MT), EC 2.1.1.-
   S-Adenosyl-L-methionine + cobalt-precorrin 5 + H2O => acetaldehyde + S-Adenosyl-L-homocysteine + cobalt-precorrin 6 + H+  (cytosol)
   Genes: 525341.3.peg.61